Clostridium bifermentans ATCC 19299 (qBioTurin/EpiCell_CDifficile): Citric acid cycle
Organism: Paraclostridium bifermentans ATCC 19299
15 reactions and 14 genes.

1. 2-oxoglutarate synthase (rev)
   CO2 + Reduced ferredoxin + Succinyl-CoA <=> 2-Oxoglutarate + CoA + Oxidized ferredoxin + H+  (cytosol)
   Genes: (g.208271.CDS.672 or g.208271.CDS.2227) or (g.208271.CDS.962 or g.208271.CDS.2826) or (g.208271.CDS.2358 or g.208271.CDS.162) or (g.208271.CDS.913 or g.208271.CDS.2511)

2. pyruvate carboxylase, EC 6.4.1.1
   ATP + Bicarbonate + pyruvate => ADP + H+ + Oxaloacetate + phosphate  (cytosol)
   Genes: g.208271.CDS.1960

3. citrate synthase, EC 2.3.3.1, 2.3.3.16, 2.3.3.3
   Acetyl-CoA + H2O + Oxaloacetate => Citrate + CoA + H+  (cytosol)

4. Aconitase, EC 4.2.1.3
   Citrate <=> Isocitrate  (cytosol)

5. Isocitrate Dehydrogenase (NADP)
   Isocitrate + NADP+ => 2-Oxoglutarate + CO2 + NADPH  (cytosol)

6. Malate Dehydrogenase, EC 1.1.1.299, 1.1.1.37
   (S)-malate(2-) + NAD+ <=> H+ + NADH + Oxaloacetate  (cytosol)

7. ITP oxaloacetate carboxy lyase adding ITP phosphoenolpyruvate forming, irreversible
   ITP(3-) + Oxaloacetate => CO2 + IDP(3-) + Phosphoenolpyruvate  (cytosol)
   Genes: g.208271.CDS.2829

8. phosphoenolpyruvate carboxykinase
   ATP + Oxaloacetate <=> ADP + CO2 + Phosphoenolpyruvate  (cytosol)
   Genes: g.208271.CDS.3221

9. succinate dehyrdogenase
   FADH2 + Ubiquinone-8 <=> FAD + Ubiquinol-8  (cytosol)

10. fumarate reductase
   Fumarate + Menaquinol 8 => Menaquinone 8 + Succinate  (cytosol)
   Genes: unknown genes and g.208271.CDS.2213 and unknown genes

11. succinate dehydrogenase, EC 1.3.5.1
   FAD + Succinate <=> FADH2 + Fumarate  (cytosol)
   Genes: g.208271.CDS.2213

12. fumarate reductase, EC 1.3.99.1
   2-Demethylmenaquinol 8 + Fumarate => 2-Demethylmenaquinone 8 + Succinate  (cytosol)
   Genes: g.208271.CDS.2213 and unknown genes

13. succinate dehydrogenase (irreversible)
   Ubiquinone-8 + Succinate => Fumarate + Ubiquinol-8  (cytosol)
   Genes: unknown genes and g.208271.CDS.2213 and unknown genes

14. fumarate reductase
   Fumarate + Ubiquinol-8 => Ubiquinone-8 + Succinate  (cytosol)

15. Fumarase, EC 4.2.1.2
   Fumarate + H2O <=> (S)-malate(2-)  (cytosol)
   Genes: g.208271.CDS.236 or g.208271.CDS.141